Pathway: Purine metabolism - Streptococcus pneumoniae AP200 (serotype 11A)
KEGG pathway snp00230
Organism: Streptococcus pneumoniae AP200 (serotype 11A) (Prokaryotes > Bacteria > Bacilli > Streptococcus)
Genes are placed on KEGG's reference pathway by orthology. The organism may not use every step.
Class: Metabolism > Nucleotide metabolism

De novo purine biosynthesis, PRPP + glutamine => IMP (module M00048, complete in this genome)
Step 1: 5-Phospho-alpha-D-ribose 1-diphosphate + L-Glutamine => 5-Phosphoribosylamine. 5-Phosphoribosylamine + Diphosphate + L-Glutamate <=> L-Glutamine + 5-Phospho-alpha-D-ribose 1-diphosphate + H2O (R01072, EC 2.4.2.14). Catalysed by amidophosphoribosyltransferase: SPAP_0095.
Step 2: 5-Phosphoribosylamine => 5'-Phosphoribosylglycinamide. ATP + 5-Phosphoribosylamine + Glycine <=> ADP + Orthophosphate + 5'-Phosphoribosylglycinamide (R04144, EC 6.3.4.13). Catalysed by phosphoribosylamine---glycine ligase: SPAP_0100.
Step 3: 5'-Phosphoribosylglycinamide => 5'-Phosphoribosyl-N-formylglycinamide. 10-Formyltetrahydrofolate + 5'-Phosphoribosylglycinamide <=> Tetrahydrofolate + 5'-Phosphoribosyl-N-formylglycinamide (R04325, EC 2.1.2.2). Catalysed by phosphoribosylglycinamide formyltransferase 1: SPAP_0097.
Step 4: 5'-Phosphoribosyl-N-formylglycinamide => 2-(Formamido)-N1-(5'-phosphoribosyl)acetamidine. ATP + 5'-Phosphoribosyl-N-formylglycinamide + L-Glutamine + H2O <=> ADP + Orthophosphate + 2-(Formamido)-N1-(5'-phosphoribosyl)acetamidine + L-Glutamate (R04463, EC 6.3.5.3). Catalysed by phosphoribosylformylglycinamidine synthase: SPAP_0094.
Step 5: 2-(Formamido)-N1-(5'-phosphoribosyl)acetamidine => Aminoimidazole ribotide. ATP + 2-(Formamido)-N1-(5'-phosphoribosyl)acetamidine <=> ADP + Orthophosphate + Aminoimidazole ribotide (R04208, EC 6.3.3.1). Catalysed by phosphoribosylformylglycinamidine cyclo-ligase: SPAP_0096.
Step 6: Aminoimidazole ribotide => 5-Carboxyamino-1-(5-phospho-D-ribosyl)imidazole. ATP + Aminoimidazole ribotide + HCO3- <=> ADP + Orthophosphate + 5-Carboxyamino-1-(5-phospho-D-ribosyl)imidazole (R07404, EC 6.3.4.18). Catalysed by 5-(carboxyamino)imidazole ribonucleotide synthase: SPAP_0103.
Step 7: 5-Carboxyamino-1-(5-phospho-D-ribosyl)imidazole <=> 1-(5-Phospho-D-ribosyl)-5-amino-4-imidazolecarboxylate (R07405, EC 5.4.99.18). Catalysed by 5-(carboxyamino)imidazole ribonucleotide mutase: SPAP_0102.
Step 8: 1-(5-Phospho-D-ribosyl)-5-amino-4-imidazolecarboxylate <=> 1-(5'-Phosphoribosyl)-5-amino-4-(N-succinocarboxamide)-imidazole. ATP + 1-(5-Phospho-D-ribosyl)-5-amino-4-imidazolecarboxylate + L-Aspartate <=> ADP + Orthophosphate + 1-(5'-Phosphoribosyl)-5-amino-4-(N-succinocarboxamide)-imidazole (R04591, EC 6.3.2.6). Catalysed by phosphoribosylaminoimidazole-succinocarboxamide synthase: SPAP_0093.
Step 9: 1-(5'-Phosphoribosyl)-5-amino-4-(N-succinocarboxamide)-imidazole <=> 1-(5'-Phosphoribosyl)-5-amino-4-imidazolecarboxamide. 1-(5'-Phosphoribosyl)-5-amino-4-(N-succinocarboxamide)-imidazole <=> Fumarate + 1-(5'-Phosphoribosyl)-5-amino-4-imidazolecarboxamide (R04559, EC 4.3.2.2). Catalysed by adenylosuccinate lyase: SPAP_0105.
Step 10: 1-(5'-Phosphoribosyl)-5-amino-4-imidazolecarboxamide => 1-(5'-Phosphoribosyl)-5-formamido-4-imidazolecarboxamide. 10-Formyltetrahydrofolate + 1-(5'-Phosphoribosyl)-5-amino-4-imidazolecarboxamide <=> Tetrahydrofolate + 1-(5'-Phosphoribosyl)-5-formamido-4-imidazolecarboxamide (R04560, EC 2.1.2.3). Catalysed by phosphoribosylaminoimidazolecarboxamide formyltransferase / IMP cyclohydrolase: SPAP_0099.
Step 11: 1-(5'-Phosphoribosyl)-5-formamido-4-imidazolecarboxamide <=> IMP. IMP + H2O <=> 1-(5'-Phosphoribosyl)-5-formamido-4-imidazolecarboxamide (R01127, EC 3.5.4.10). Catalysed by phosphoribosylaminoimidazolecarboxamide formyltransferase / IMP cyclohydrolase: SPAP_0099.

Guanine ribonucleotide biosynthesis, IMP => GDP,GTP (module M00050, complete in this genome)
Step 1: IMP => Xanthosine 5'-phosphate. IMP + NAD+ + H2O <=> Xanthosine 5'-phosphate + NADH + H+ (R01130, EC 1.1.1.205). Catalysed by IMP dehydrogenase: SPAP_2271.
Step 2: Xanthosine 5'-phosphate => GMP. ATP + Xanthosine 5'-phosphate + Ammonia <=> AMP + Diphosphate + GMP (R01230, EC 6.3.5.2). Catalysed by GMP synthase (glutamine-hydrolysing): SPAP_1474. Alternatively: ATP + Xanthosine 5'-phosphate + L-Glutamine + H2O <=> AMP + Diphosphate + GMP + L-Glutamate (R01231, EC 6.3.5.2). Catalysed by GMP synthase (glutamine-hydrolysing): SPAP_1474.
Step 3: GMP <=> GDP. ATP + GMP <=> ADP + GDP (R00332, EC 2.7.4.8). Catalysed by guanylate kinase: SPAP_1743.
Step 4: GDP <=> GTP. ATP + GDP <=> ADP + GTP (R00330, EC 2.7.4.6). Catalysed by nucleoside-diphosphate kinase: SPAP_1969.

Adenine ribonucleotide biosynthesis, IMP => ADP,ATP (module M00049, complete in this genome)
Step 1: IMP => N6-(1,2-Dicarboxyethyl)-AMP. GTP + IMP + L-Aspartate <=> GDP + Orthophosphate + N6-(1,2-Dicarboxyethyl)-AMP (R01135, EC 6.3.4.4). Catalysed by adenylosuccinate synthase: SPAP_0024.
Step 2: N6-(1,2-Dicarboxyethyl)-AMP => AMP. N6-(1,2-Dicarboxyethyl)-AMP <=> Fumarate + AMP (R01083, EC 4.3.2.2). Catalysed by adenylosuccinate lyase: SPAP_0105.
Step 3: AMP <=> ADP. ATP + AMP <=> 2 ADP (R00127, EC 2.7.4.3). Catalysed by adenylate kinase: SPAP_0279.
Step 4: ADP <=> ATP. ATP + NDP <=> ADP + Nucleoside triphosphate (R00331, EC 2.7.4.6). Catalysed by nucleoside-diphosphate kinase: SPAP_1969.

Deoxyribonucleotide biosynthesis, ADP/GDP/CDP/UDP => dATP/dGTP/dCTP/dUTP (module M00053, complete in this genome)
Step 1: ADP => dADP. dADP + Thioredoxin disulfide + H2O <=> Thioredoxin + ADP (R02017, EC 1.17.4.1). Catalysed by ribonucleoside-diphosphate reductase alpha chain: SPAP_1209; ribonucleoside-diphosphate reductase beta chain: SPAP_1210.
Step 2: dADP <=> dATP. ATP + dADP <=> ADP + dATP (R01137, EC 2.7.4.6). Catalysed by nucleoside-diphosphate kinase: SPAP_1969.
Step 3: New starting compound: GDP => dGDP. dGDP + Thioredoxin disulfide + H2O <=> GDP + Thioredoxin (R02019, EC 1.17.4.1). Catalysed by ribonucleoside-diphosphate reductase alpha chain: SPAP_1209; ribonucleoside-diphosphate reductase beta chain: SPAP_1210.
Step 4: dGDP <=> dGTP. ATP + dGDP <=> ADP + dGTP (R01857, EC 2.7.4.6). Catalysed by nucleoside-diphosphate kinase: SPAP_1969.
Step 5: New starting compound: CDP => dCDP. dCDP + Thioredoxin disulfide + H2O <=> Thioredoxin + CDP (R02024, EC 1.17.4.1). Catalysed by ribonucleoside-diphosphate reductase alpha chain: SPAP_1209; ribonucleoside-diphosphate reductase beta chain: SPAP_1210.
Step 6: dCDP => dCTP. ATP + dCDP <=> ADP + dCTP (R02326, EC 2.7.4.6). Catalysed by nucleoside-diphosphate kinase: SPAP_1969.
Step 7: New starting compound: UDP => dUDP. dUDP + Thioredoxin disulfide + H2O <=> Thioredoxin + UDP (R02018, EC 1.17.4.1). Catalysed by ribonucleoside-diphosphate reductase alpha chain: SPAP_1209; ribonucleoside-diphosphate reductase beta chain: SPAP_1210.
Step 8: dUDP => dUTP. ATP + dUDP <=> ADP + dUTP (R02331, EC 2.7.4.6). Catalysed by nucleoside-diphosphate kinase: SPAP_1969.

Further reactions
* Inosine <=> Hypoxanthine. Inosine + Orthophosphate <=> Hypoxanthine + alpha-D-Ribose 1-phosphate (R01863, EC 2.4.2.1). Catalysed by purine-nucleoside phosphorylase: SPAP_0799; purine-nucleoside phosphorylase: SPAP_0803.
* Guanosine <=> Guanine. Guanosine + Orthophosphate <=> Guanine + alpha-D-Ribose 1-phosphate (R02147, EC 2.4.2.1). Catalysed by purine-nucleoside phosphorylase: SPAP_0799; purine-nucleoside phosphorylase: SPAP_0803.
* D-Ribose 5-phosphate => 5-Phospho-alpha-D-ribose 1-diphosphate. ATP + D-Ribose 5-phosphate <=> AMP + 5-Phospho-alpha-D-ribose 1-diphosphate (R01049, EC 2.7.6.1). Catalysed by ribose-phosphate pyrophosphokinase: SPAP_0079, SPAP_1098.
* 1-(5'-Phosphoribosyl)-5-amino-4-imidazolecarboxamide <=> 5-Amino-4-imidazolecarboxyamide. 1-(5'-Phosphoribosyl)-5-amino-4-imidazolecarboxamide + Diphosphate <=> 5-Amino-4-imidazolecarboxyamide + 5-Phospho-alpha-D-ribose 1-diphosphate (R04378, EC 2.4.2.7). Catalysed by adenine phosphoribosyltransferase: SPAP_1599.
* Hypoxanthine => IMP. IMP + Diphosphate <=> Hypoxanthine + 5-Phospho-alpha-D-ribose 1-diphosphate (R01132, EC 2.4.2.8). Catalysed by hypoxanthine phosphoribosyltransferase: SPAP_0012.
* Adenine <=> Deoxyadenosine. Deoxyadenosine + Orthophosphate <=> Adenine + 2-Deoxy-D-ribose 1-phosphate (R02557, EC 2.4.2.1). Catalysed by purine-nucleoside phosphorylase: SPAP_0799; purine-nucleoside phosphorylase: SPAP_0803.
* dAMP <=> dADP. ATP + dAMP <=> ADP + dADP (R01547, EC 2.7.4.3). Catalysed by adenylate kinase: SPAP_0279.
* Deoxyinosine <=> Hypoxanthine. Deoxyinosine + Orthophosphate <=> Hypoxanthine + 2-Deoxy-D-ribose 1-phosphate (R02748, EC 2.4.2.1). Catalysed by purine-nucleoside phosphorylase: SPAP_0799; purine-nucleoside phosphorylase: SPAP_0803.
* AMP <=> Adenine. AMP + Diphosphate <=> Adenine + 5-Phospho-alpha-D-ribose 1-diphosphate (R00190, EC 2.4.2.7). Catalysed by adenine phosphoribosyltransferase: SPAP_1599.
* Adenosine <=> Adenine. Adenosine + Orthophosphate <=> Adenine + alpha-D-Ribose 1-phosphate (R01561, EC 2.4.2.1). Catalysed by purine-nucleoside phosphorylase: SPAP_0799; purine-nucleoside phosphorylase: SPAP_0803.
* Xanthine => Xanthosine 5'-phosphate. Xanthosine 5'-phosphate + Diphosphate <=> Xanthine + 5-Phospho-alpha-D-ribose 1-diphosphate (R02142, EC 2.4.2.22, 2.4.2.8). Catalysed by hypoxanthine phosphoribosyltransferase: SPAP_0012; xanthine phosphoribosyltransferase: SPAP_1842.
* Xanthosine <=> Xanthine. Xanthosine + Orthophosphate <=> Xanthine + alpha-D-Ribose 1-phosphate (R02297, EC 2.4.2.1). Catalysed by purine-nucleoside phosphorylase: SPAP_0799; purine-nucleoside phosphorylase: SPAP_0803.
* Carbamoyl phosphate => HCO3- + Ammonia. ATP + Ammonia + HCO3- <=> ADP + Carbamoyl phosphate + H2O (R00150, EC 2.7.2.2). Catalysed by carbamate kinase: SPAP_2199.
* ATP => dATP. ATP + Formate <=> dATP + CO2 + H2O (R11634, EC 1.1.98.6). Catalysed by ribonucleoside-triphosphate reductase (formate): SPAP_0251.
* GMP => IMP. IMP + Ammonia + NADP+ <=> GMP + NADPH + H+ (R01134, EC 1.7.1.7). Catalysed by GMP reductase: SPAP_1274.
* Guanine => GMP. GMP + Diphosphate <=> Guanine + 5-Phospho-alpha-D-ribose 1-diphosphate (R01229, EC 2.4.2.22, 2.4.2.8). Catalysed by hypoxanthine phosphoribosyltransferase: SPAP_0012; xanthine phosphoribosyltransferase: SPAP_1842.
* dGTP => dGMP. dGTP + H2O <=> dGMP + Diphosphate (R01855, EC 3.6.1.-). Catalysed by XTP/dITP diphosphohydrolase: SPAP_1874.
* dGMP <=> dGDP. ATP + dGMP <=> ADP + dGDP (R02090, EC 2.7.4.8). Catalysed by guanylate kinase: SPAP_1743.
* N6-Succino-2-amino-2'-deoxyadenylate => dZMP. N6-Succino-2-amino-2'-deoxyadenylate <=> dZMP + Fumarate (R12851, EC 4.3.2.2). Catalysed by adenylosuccinate lyase: SPAP_0105.
* dZMP => dZDP. dZMP + ATP <=> dZDP + ADP (R12852, EC 2.7.4.8). Catalysed by guanylate kinase: SPAP_1743.
* dZDP => dZTP. dZDP + ATP <=> dZTP + ADP (R12853, EC 2.7.4.6). Catalysed by nucleoside-diphosphate kinase: SPAP_1969.
* Deoxyguanosine <=> Guanine. Deoxyguanosine + Orthophosphate <=> Guanine + 2-Deoxy-D-ribose 1-phosphate (R01969, EC 2.4.2.1). Catalysed by purine-nucleoside phosphorylase: SPAP_0799; purine-nucleoside phosphorylase: SPAP_0803.
* GTP => Guanosine 3'-diphosphate 5'-triphosphate. ATP + GTP <=> AMP + Guanosine 3'-diphosphate 5'-triphosphate (R00429, EC 2.7.6.5). Catalysed by GTP diphosphokinase / guanosine-3',5'-bis(diphosphate) 3'-diphosphatase: SPAP_1652; GTP pyrophosphokinase: SPAP_1096.
* Guanosine 3',5'-bis(diphosphate) <=> GDP. Guanosine 3',5'-bis(diphosphate) + H2O <=> GDP + Diphosphate (R00336, EC 3.1.7.2). Catalysed by GTP diphosphokinase / guanosine-3',5'-bis(diphosphate) 3'-diphosphatase: SPAP_1652.
* GTP => dGTP. GTP + Formate <=> dGTP + CO2 + H2O (R11633, EC 1.1.98.6). Catalysed by ribonucleoside-triphosphate reductase (formate): SPAP_0251.
* IDP <=> ITP. ATP + IDP <=> ADP + ITP (R00722, EC 2.7.4.6). Catalysed by nucleoside-diphosphate kinase: SPAP_1969.
* ITP => IMP. ITP + H2O <=> IMP + Diphosphate (R00720, EC 3.6.1.66). Catalysed by XTP/dITP diphosphohydrolase: SPAP_1874.
* ADP-ribose => D-Ribose 5-phosphate. ADP-ribose + H2O <=> AMP + D-Ribose 5-phosphate (R01054, EC 3.6.1.13, 3.6.1.-). Catalysed by ADP-ribose diphosphatase: SPAP_1025.
* alpha-D-Ribose 1-phosphate <=> D-Ribose 5-phosphate (R01057, EC 5.4.2.2, 5.4.2.7). Catalysed by phosphoglucomutase: SPAP_1521; phosphopentomutase: SPAP_0797.
* XTP => Xanthosine 5'-phosphate. XTP + H2O <=> Xanthosine 5'-phosphate + Diphosphate (R02720, EC 3.6.1.66). Catalysed by XTP/dITP diphosphohydrolase: SPAP_1874.
* dIDP <=> dITP. ATP + dIDP <=> ADP + dITP (R03530, EC 2.7.4.6). Catalysed by nucleoside-diphosphate kinase: SPAP_1969.
* dITP => 2'-Deoxyinosine 5'-phosphate. dITP + H2O <=> 2'-Deoxyinosine 5'-phosphate + Diphosphate (R03531, EC 3.6.1.66). Catalysed by XTP/dITP diphosphohydrolase: SPAP_1874.

Compounds on the reference map, across all species
ATP; ADP; CO2; Ammonia; AMP; GDP; Glycine; DNA; GTP; RNA; Glyoxylate; 3'-Phosphoadenylyl sulfate; Adenosine 3',5'-bisphosphate; Sulfate; L-Glutamine; ITP; Urea; IDP; D-Ribose 5-phosphate; 5-Phospho-alpha-D-ribose 1-diphosphate; IMP; dATP; GMP; Adenine; Carbamoyl phosphate; dADP; Oxalate; Adenosine; Adenylyl sulfate; Guanine; Hypoxanthine; dGTP; HCO3-; Inosine; ADP-ribose; Deoxyguanosine; dAMP; dGDP; dGMP; Urate; Xanthine; Guanosine; Allantoate; Deoxyadenosine; 3',5'-Cyclic AMP; (S)-Ureidoglycolate; alpha-D-Ribose 1-phosphate; Xanthosine 5'-phosphate; XTP; Oxalureate; 3',5'-Cyclic GMP; Guanosine 3',5'-bis(diphosphate); P1,P4-Bis(5'-adenosyl)tetraphosphate; P1,P4-Bis(5'-guanosyl) tetraphosphate; dIDP; dITP; 3'-AMP; Oxamate; Xanthosine; (S)-Ureidoglycine; (R)(-)-Allantoin; (S)-Allantoin; 2',3'-Cyclic AMP; N-Formiminoglycine; 5-Phosphoribosylamine; Aminoimidazole ribotide; Adenosine tetraphosphate; Inosine 5'-tetraphosphate; N6-(1,2-Dicarboxyethyl)-AMP; 5'-Phosphoribosylglycinamide; 5-Amino-4-imidazolecarboxyamide; 5'-Phosphoribosyl-N-formylglycinamide; P1,P4-Bis(5'-xanthosyl) tetraphosphate; Guanosine 3'-diphosphate 5'-triphosphate; 2-(Formamido)-N1-(5'-phosphoribosyl)acetamidine; 1-(5'-Phosphoribosyl)-5-amino-4-imidazolecarboxamide; 1-(5'-Phosphoribosyl)-5-formamido-4-imidazolecarboxamide; 1-(5-Phospho-D-ribosyl)-5-amino-4-imidazolecarboxylate; 1-(5'-Phosphoribosyl)-5-amino-4-(N-succinocarboxamide)-imidazole; 5-Aminoimidazole; Deoxyinosine; Urate-3-ribonucleoside; 5-Ureido-4-imidazole carboxylate; 5-Amino-4-imidazole carboxylate; Acetyl adenylate; Guanosine 3'-phosphate; 2',3'-Cyclic GMP; Imidazolone; 2'-Deoxyinosine 5'-phosphate; P1,P3-Bis(5'-adenosyl) triphosphate; 5'-Benzoylphosphoadenosine; 5'-Butyrylphosphoinosine; 5-Hydroxyisourate; 5-Hydroxy-2-oxo-4-ureido-2,5-dihydro-1H-imidazole-5-carboxylate; 5-Carboxyamino-1-(5-phospho-D-ribosyl)imidazole; N6-Succino-2-amino-2'-deoxyadenylate; dZMP; dZDP; dZTP; 8-Hydroxyadenine; 2,8-Dihydroxyadenine

Modules complete in this genome
* De novo purine biosynthesis, PRPP + glutamine => IMP (M00048)
* Adenine ribonucleotide biosynthesis, IMP => ADP,ATP (M00049)
* Guanine ribonucleotide biosynthesis, IMP => GDP,GTP (M00050)
* Deoxyribonucleotide biosynthesis, ADP/GDP/CDP/UDP => dATP/dGTP/dCTP/dUTP (M00053)
* PRPP biosynthesis, ribose-5P => PRPP (M00005)

Related pathways
* Pentose phosphate pathway; Arginine biosynthesis; Alanine, aspartate and glutamate metabolism; Glycine, serine and threonine metabolism; Glyoxylate and dicarboxylate metabolism; Thiamine metabolism; Riboflavin metabolism; Folate biosynthesis
